Threonine and Lysine Metabolism in an organism or community that the file does not name
Subsystem of SRR9206489.asm1 (Gibbons-Lab/2021_microbiome_course_data), a genome-scale metabolic model of an organism or community that the file does not name. It holds 15 reactions and 21 genes.
The model file names no subsystems; reactions are grouped by the subsystem or pathway that their identifiers have in BiGG, VMH, KEGG or MetaCyc, so a group may be only a fragment of its pathway.

reaction | equation | compartment | EC | gene rule | PMID
ASPK: Aspartate kinase | L-Aspartate + ATP <=> 4-Phospho-L-aspartate + ADP | cytosol | 2.7.2.4 | k141_57_136 or k141_81_8 | -
ASAD: Aspartate-semialdehyde dehydrogenase | L-Aspartate 4-semialdehyde + NADP+ + Phosphate <=> 4-Phospho-L-aspartate + H+ + NADPH | cytosol | 1.2.1.11 | k141_67_65 | -
ATHRDHr: L-allo-threonine dehydrogenase | L-Allo-threonine + NADP+ <=> L-2-Amino-3-oxobutanoate + H+ + NADPH | cytosol | 1.1.1.381 | k141_75_11 | -
HSDy: Homoserine dehydrogenase (NADPH) | L-Homoserine + NADP+ <=> L-Aspartate 4-semialdehyde + H+ + NADPH | cytosol | 1.1.1.3 | k141_81_8 | -
DHDPS: Dihydrodipicolinate synthase | L-Aspartate 4-semialdehyde + Pyruvate => 2,3-Dihydrodipicolinate + 2 H2O + H+ | cytosol | - | k141_54_121 | -
DHDPRy: Dihydrodipicolinate reductase (NADPH) | 2,3-Dihydrodipicolinate + H+ + NADPH => NADP+ + 2,3,4,5-Tetrahydrodipicolinate | cytosol | 1.3.1.26 | k141_121_110 | -
THDPS: Tetrahydrodipicolinate succinylase | H2O + Succinyl-CoA + 2,3,4,5-Tetrahydrodipicolinate => CoA + N-Succinyl-2-L-amino-6-oxoheptanedioate | cytosol | 2.3.1.117 | k141_57_47 or k141_74_18 | -
SDPTA: Succinyldiaminopimelate transaminase | 2-Oxoglutarate + N-Succinyl-LL-2,6-diaminoheptanedioate <=> L-Glutamate + N-Succinyl-2-L-amino-6-oxoheptanedioate | cytosol | 2.6.1.17 | k141_121_43 or k141_47_101 or k141_72_62 or k141_74_123 or k141_7_79 | -
SDPDS: Succinyl-diaminopimelate desuccinylase | H2O + N-Succinyl-LL-2,6-diaminoheptanedioate => LL-2,6-Diaminoheptanedioate + Succinate | cytosol | 3.5.1.18 | k141_103_251 | -
DAPE: Diaminopimelate epimerase | LL-2,6-Diaminoheptanedioate <=> Meso-2,6-Diaminoheptanedioate | cytosol | 5.1.1.7 | k141_50_12 | -
DAPDC: Diaminopimelate decarboxylase | Meso-2,6-Diaminoheptanedioate + H+ => CO2 + L-Lysine | cytosol | 4.1.1.20 | k141_57_137 | -
LYSDC: Lysine decarboxylase | H+ + L-Lysine => 1,5-Diaminopentane + CO2 | cytosol | 4.1.1.18 | k141_30_45 | -
THRA2: L-allo-Threonine Aldolase | L-Allo-threonine => Acetaldehyde + Glycine | cytosol | - | k141_28_12 or k141_53_70 | -
THRS: Threonine synthase | H2O + O-Phospho-L-homoserine => Phosphate + L-Threonine | cytosol | 4.2.3.1 | k141_81_10 | -
THRA: Threonine aldolase | L-Threonine => Acetaldehyde + Glycine | cytosol | 4.1.2.48, 4.1.2.5 | k141_28_12 or k141_53_70 or k141_57_17 | -

Genes: k141_67_65, k141_57_136, k141_81_8, k141_75_11, k141_57_137, k141_50_12, k141_121_110, k141_54_121, k141_30_45, k141_103_251, k141_121_43, k141_47_101, k141_72_62, k141_74_123, k141_7_79, k141_57_47, k141_74_18, k141_28_12, k141_53_70, k141_57_17, k141_81_10